A KEGG organism pathway
Organism: Acinetobacter baumannii SDF (Prokaryotes > Bacteria > other Gammaproteobacteria > Acinetobacter)
The steps and any description are KEGG's general ones. This genome's genes are matched to them by orthology.

Reaction sequence 1 (genes listed for only part of it)
(1) D-Erythrose 4-phosphate <=> 4-Phospho-D-erythronate. Reaction R01825. No gene is listed for this step.
(2) 4-Phospho-D-erythronate <=> 2-Oxo-3-hydroxy-4-phosphobutanoate. 4-Phospho-D-erythronate + NAD+ <=> 2-Oxo-3-hydroxy-4-phosphobutanoate + NADH + H+ (R04210, EC 1.1.1.290). Catalysed by erythronate-4-phosphate dehydrogenase: pdxB (ABSDF0843).
(3) 2-Oxo-3-hydroxy-4-phosphobutanoate <=> O-Phospho-4-hydroxy-L-threonine. O-Phospho-4-hydroxy-L-threonine + 2-Oxoglutarate <=> 2-Oxo-3-hydroxy-4-phosphobutanoate + L-Glutamate (R05085, EC 2.6.1.52). Catalysed by phosphoserine aminotransferase: serC (ABSDF0874).
(4) O-Phospho-4-hydroxy-L-threonine => 2-Amino-3-oxo-4-phosphonooxybutyrate. O-Phospho-4-hydroxy-L-threonine + NAD+ <=> 2-Amino-3-oxo-4-phosphonooxybutyrate + NADH + H+ (R05681, EC 1.1.1.262). Catalysed by 4-hydroxythreonine-4-phosphate dehydrogenase: pdxA (ABSDF2862).
(5) 2-Amino-3-oxo-4-phosphonooxybutyrate => 3-Amino-2-oxopropyl phosphate. 2-Amino-3-oxo-4-phosphonooxybutyrate <=> 3-Amino-2-oxopropyl phosphate + CO2 (R07406, EC 1.1.1.262). Catalysed by 4-hydroxythreonine-4-phosphate dehydrogenase: pdxA.
(6) 3-Amino-2-oxopropyl phosphate => Pyridoxine phosphate. 3-Amino-2-oxopropyl phosphate + 1-Deoxy-D-xylulose 5-phosphate <=> Pyridoxine phosphate + Orthophosphate + 2 H2O (R05838, EC 2.6.99.2). Catalysed by pyridoxine 5-phosphate synthase: pdxJ (ABSDF0956).
(7) Pyridoxine phosphate => Pyridoxal phosphate. Pyridoxine phosphate + Oxygen <=> Hydrogen peroxide + Pyridoxal phosphate (R00278, EC 1.4.3.5). Catalysed by pyridoxamine 5'-phosphate oxidase: pdxH (ABSDF3447).

Further reactions
* O-Phospho-4-hydroxy-L-threonine => 4-Hydroxy-L-threonine. O-Phospho-4-hydroxy-L-threonine + H2O <=> 4-Hydroxy-L-threonine + Orthophosphate (R05086, EC 4.2.3.1). Catalysed by threonine synthase: thrC (ABSDF3295).
* Pyridoxine <=> Pyridoxal. Pyridoxine + Oxygen <=> Pyridoxal + Hydrogen peroxide (R01711, EC 1.4.3.5). Catalysed by pyridoxamine 5'-phosphate oxidase: pdxH.
* Pyridoxamine phosphate => Pyridoxal phosphate. Pyridoxamine phosphate + H2O + Oxygen <=> Pyridoxal phosphate + Ammonia + Hydrogen peroxide (R00277, EC 1.4.3.5). Catalysed by pyridoxamine 5'-phosphate oxidase: pdxH.
* Pyridoxamine <=> Pyridoxal. Pyridoxamine + H2O + Oxygen <=> Pyridoxal + Ammonia + Hydrogen peroxide (R01710, EC 1.4.3.5). Catalysed by pyridoxamine 5'-phosphate oxidase: pdxH.

The pathway described above: Vitamin B6 metabolism - Acinetobacter baumannii SDF
KEGG pathway abm00750
Class: Metabolism > Metabolism of cofactors and vitamins
